KBase model GCF_000283595.1: Fatty Acid Degradation
Organism: Rickettsia japonica YH
4 reactions and 2 genes.
The model file names no subsystems; reactions are grouped by the subsystem or pathway that their identifiers have in BiGG, VMH, KEGG or MetaCyc, so a group may be only a fragment of its pathway.

1. (S)-3-Hydroxybutanoyl-CoA:NAD+ oxidoreductase, EC 1.1.1.211, 1.1.1.35
   NAD + (S)-3-Hydroxybutyryl-CoA ⇌ NADH + H+ + Acetoacetyl-CoA  (cytosol)
   Genes: RJP_RS04335

2. Acetyl-CoA:acetyl-CoA C-acetyltransferase, EC 2.3.1.9
   2 Acetyl-CoA ⇌ CoA + Acetoacetyl-CoA  (cytosol)
   Genes: RJP_RS05825 or RJP_RS05825

3. (S)-3-Hydroxybutanoyl-CoA hydro-lyase, EC 4.2.1.-, 4.2.1.17, 4.2.1.55
   (S)-3-Hydroxybutyryl-CoA ⇌ H2O + Crotonyl-CoA  (cytosol)
   Genes: RJP_RS04335

4. Fatty acid oxidation (double bond on odd num. carbon), peroxisomal
   6 NADH + 7 Acetyl-CoA + 5 H2O2 + 7 H+ → 6 H2O + 6 NAD + 5 O2 + 6 CoA + Tetradecenoyl-CoA  (cytosol)